Exchange and demand reactions in an organism or community that the file does not name
Subsystem of model_PCC7942_3HPP_SER_DEL_SOLARIS (yazid-hoblos/SOLARIS), a genome-scale metabolic model of an organism or community that the file does not name. It holds 44 reactions.

Boundary reactions, extracellular space, leaves the system: L-Glutamine; L-Arginine; Putrescine; Fe2+; Spermidine; Nickel; Cyanate; Methanol; Chloride.

Boundary reactions, extracellular space, both ways: Bicarbonate; Manganese; Magnesium; Calcium; Ammonium; Copper; Potassium; H2O; O2; CO2; Co2+; Nitrate; Zinc; Iron (Fe3+); Sulfate; Molybdate; Sodium; H+; Photon (400nm-420nm); Photon (420nm-440nm); Photon (417 to 472 nm, indigo/blue); Photon (460nm-480nm); Photon (451 to 526 nm, blue/green); Photon (500nm-520nm); Photon (520nm-540nm); Photon (540nm-560nm); Photon (560nm-580nm); Photon (580nm-600nm); Photon (600nm-620nm); Photon (620nm-640nm); Photon (640nm-660nm); Photon (660nm-680nm); Photon (680nm-700nm); Phosphate.

Boundary reactions, extracellular space, enters the system: L-Leucine.